Methionine and cysteine metabolism in Enterococcus faecalis B5076
Subsystem of AGORA2 Enterococcus faecalis B5076, a genome-scale metabolic model of Enterococcus faecalis B5076, version 2.01. It holds 11 reactions and 16 genes.

reaction | equation | compartment | EC | gene rule | PMID
AHCYSNS_r: S-adenosylhomocysteine nucleosidase reversible | S-Adenosyl-L-homocysteine + H2O ⇌ Adenine + S-Ribosyl-L-homocysteine | cytosol | 3.2.2.9 | SQU_RS15890 and SQU_RS15890 | -
RHCCE: S-ribosylhomocysteine cleavage enzyme | S-Ribosyl-L-homocysteine → 4,5-dihydroxy-2,3-pentanedione + L-homocysteine | cytosol | 4.4.1.21 | SQU_RS09385 | -
CYSTS: Cystathionine Beta-Synthase | L-homocysteine + L-serine → L-cystathionine + H2O | cytosol | 4.2.1.22 | 1157412.3.1455_5.peg or 1157412.3.277_8.peg | -
CYSTGL: Cystathionine G-Lyase | L-cystathionine + H2O → 2-Oxobutanoate + L-cysteine + Ammonium | cytosol | 4.4.1.1 | SQU_RS05325 | -
CYSDS: Cysteine Desulfhydrase | L-cysteine + H2O → Hydrogen sulfide + Ammonium + Pyruvate | cytosol | 4.4.1.1 | SQU_RS05325 or (SQU_RS19020 or SQU_RS16835) | -
CYSS: cysteine synthase | O-Acetyl-L-serine + Hydrogen sulfide → Acetate + L-cysteine + H+ | cytosol | 2.5.1.47 | 1157412.3.1455_5.peg or 1157412.3.277_8.peg | -
CYSS3r: cysteine synthase (Thiosulfate) | O-Acetyl-L-serine + Reduced thioredoxin + thiosulfate(2-) ⇌ Acetate + L-cysteine + H+ + Sulfite + Oxidized thioredoxin | cytosol | 2.5.1.47 | SQU_RS11365 | -
METSOXR1r: L-methionine-S-oxide reductase, reversible | L-Methionine Sulfoxide + Reduced thioredoxin ⇌ H2O + L-methionine + Oxidized thioredoxin | cytosol | 1.8.4.13, 1.8.4.14 | SQU_RS11820 | -
METAT: Methionine Adenosyltransferase | ATP + H2O + L-methionine → S-Adenosyl-L-methionine + phosphate + Diphosphate | cytosol | 2.5.1.6 | SQU_RS07405 | -
SERATi: Serine acetyltransferase (EC 2.3.1.30) | Acetyl-CoA + L-serine → O-Acetyl-L-serine + CoA | cytosol | 2.3.1.30 | 1157412.3.1020_3.peg or 1157412.3.87_1.peg | -
r0060: L-Serine Ammonia-Lyase Ec:4.3.1.17 | L-serine → Ammonium + Pyruvate | cytosol | 4.3.1.17 | (SQU_RS16010 or SQU_RS04355) and (SQU_RS04350 or SQU_RS16005) | -